bh_ungapfilled_model (hariszaf/metabolic_toy_model): Valine, leucine and isoleucine degradation
Organism: an organism or community that the file does not name
7 reactions and 7 genes.
The model file names no subsystems; reactions are grouped by the subsystem or pathway that their identifiers have in BiGG, VMH, KEGG or MetaCyc, so a group may be only a fragment of its pathway.

reaction | equation | compartment | EC | gene rule | PMID
(2S,3S)-3-hydroxy-2-methylbutanoyl-CoA:NAD+ oxidoreductase | NAD + 2-methyl-3-hydroxy-butyryl-CoA <=> NADH + H+ + 2-Methylacetoacetyl-CoA | cytosol | 1.1.1.178, 1.1.1.35 | fig.6666666.990220.peg.3257 or fig.6666666.990220.peg.2852 or fig.6666666.990220.peg.2853 | -
acetyl-CoA:propanoyl-CoA 2-C-acetyltransferase | Acetyl-CoA + Propionyl-CoA <=> CoA + 2-Methylacetoacetyl-CoA | cytosol | 2.3.1.16, 2.3.1.9 | fig.6666666.990220.peg.2851 or fig.6666666.990220.peg.3258 or fig.6666666.990220.peg.1000 | -
L-Isoleucine:2-oxoglutarate aminotransferase | 2-Oxoglutarate + L-Isoleucine <=> L-Glutamate + 3MOP | cytosol | 2.6.1.42 | fig.6666666.990220.peg.3330 | -
L-Valine:2-oxoglutarate aminotransferase | 2-Oxoglutarate + L-Valine <=> L-Glutamate + 3-Methyl-2-oxobutanoate | cytosol | 2.6.1.42, 2.6.1.6 | fig.6666666.990220.peg.3330 | -
L-Leucine:2-oxoglutarate aminotransferase | 2-Oxoglutarate + L-Leucine <=> L-Glutamate + 4MOP | cytosol | 2.6.1.42, 2.6.1.6, 2.6.1.67 | fig.6666666.990220.peg.3330 | -
(S)-3-Hydroxyisobutyryl-CoA hydro-lyase | H2O + Methacrylyl-CoA <=> (S)-3-Hydroxyisobutyryl-CoA | cytosol | 4.2.1.17 | fig.6666666.990220.peg.3257 or fig.6666666.990220.peg.2852 or fig.6666666.990220.peg.2853 | -
(2S,3S)-3-Hydroxy-2-methylbutanoyl-CoA hydro-liase | 2-methyl-3-hydroxy-butyryl-CoA <=> H2O + Tiglyl-CoA | cytosol | 4.2.1.17 | fig.6666666.990220.peg.3257 or fig.6666666.990220.peg.2852 or fig.6666666.990220.peg.2853 | -

Genes: fig.6666666.990220.peg.3257, fig.6666666.990220.peg.2852, fig.6666666.990220.peg.2853, fig.6666666.990220.peg.3330, fig.6666666.990220.peg.2851, fig.6666666.990220.peg.3258, fig.6666666.990220.peg.1000